Pyrimidine catabolism in Clostridium botulinum Bf
Subsystem of AGORA 1.03 Clostridium botulinum Bf, a genome-scale metabolic model of Clostridium botulinum Bf. It holds 18 reactions and 15 genes.

reaction | equation | compartment | EC | gene rule | PMID
Cytosine Deaminase | cytosine + Water + proton => Ammonium + uracil | cytosol | 3.5.4.1 | g.1519.peg.1227 | -
Dihydrouracil Dehydrogenase (NADP) | 5,6-dihydrouracil + Nicotinamide adenine dinucleotide phosphate <=> proton + Nicotinamide adenine dinucleotide phosphate - reduced + uracil | cytosol | 1.3.1.2 | g.1519.peg.2180 | -
Pyrimidine-Nucleoside Phosphorylase (Uracil) | hydrogenphosphate + Uridine <=> alpha-D-Ribose 1-phosphate + uracil | cytosol | 2.4.2.2, 2.4.2.3 | g.1519.peg.2983 | -
pyrimidine nucleoside phosphorylase cytosine | cytosine + alpha-D-Ribose 1-phosphate <=> Cytidine + hydrogenphosphate | cytosol | - | g.1519.peg.2983 | -
Cytidine Deaminase | Cytidine + Water + proton => Ammonium + Uridine | cytosol | 3.5.4.5 | ((g.1519.peg.3279 or g.1519.peg.3197 or g.1519.peg.3727)) or ((g.1519.peg.61)) | -
DCMP Deaminase | dCMP + Water + proton <=> dUMP + Ammonium | cytosol | 3.5.4.12 | g.1519.peg.463 | -
5-Nucleotidase (dUMP) | dUMP + Water => Deoxyuridine + hydrogenphosphate | cytosol | 3.1.3.5, 3.1.3.89 | g.1519.peg.3140 | -
dCTP aminohydrolase (dUMP-forming) | dCTP + 2 Water => dUMP + Ammonium + Diphosphate | cytosol | - | g.1519.peg.3727 or g.1519.peg.3279 or g.1519.peg.3197 | -
Deoxycytidine Deaminase | Deoxycytidine + Water + proton => Deoxyuridine + Ammonium | cytosol | 3.5.4.5 | ((g.1519.peg.3279 or g.1519.peg.3197 or g.1519.peg.3727)) or ((g.1519.peg.61)) | -
Dihydropyrimidinase (5, 6-Dihydrouracil) | 5,6-dihydrouracil + Water => N-carbamoyl-beta-alaninate + proton | cytosol | 3.5.2.2 | g.1519.peg.2539 or g.1519.peg.1457 | -
Dihydropyrimidinase (Dihydrothymine) | 5,6-dihydrothymine + Water => 3-Ureidoisobutyrate + proton | cytosol | 3.5.2.2 | g.1519.peg.1457 or g.1519.peg.2539 | -
Dihydrothymin Dehydrogenase (NADP) | 5,6-dihydrothymine + Nicotinamide adenine dinucleotide phosphate <=> proton + Nicotinamide adenine dinucleotide phosphate - reduced + Thymine | cytosol | 1.3.1.2 | g.1519.peg.2180 | -
DUTP Diphosphatase | dUTP + Water => dUMP + proton + Diphosphate | cytosol | 3.6.1.-, 3.6.1.23, 3.6.1.9 | ((g.1519.peg.618)) or ((g.1519.peg.3152 or g.1519.peg.2676)) | -
5-Methylcytosine aminohydrolase | 5-Methylcytosine + Water + proton => Ammonium + Thymine | cytosol | - | g.1519.peg.1227 | -
5-Nucleotidase (CMP) | CMP + Water => Cytidine + hydrogenphosphate | cytosol | 3.1.3.5, 3.1.3.91 | - | -
5-Nucleotidase (dTMP) | dTMP + Water => hydrogenphosphate + Thymidine | cytosol | 3.1.3.35, 3.1.3.5, 3.1.3.89 | - | -
P1,P4-Bis(5-nucleosyl)-tetraphosphate nucleotidohydrolase | Water + P1,P4-Bis(5-uridyl) tetraphosphate; UppppU <=> 2 proton + UMP + UTP | cytosol | - | g.1519.peg.2775 | -
5-Nucleotidase (UMP) | Water + UMP => hydrogenphosphate + Uridine | cytosol | 3.1.3.5 | - | -

Genes: g.1519.peg.1227, g.1519.peg.3279, g.1519.peg.3197, g.1519.peg.3727, g.1519.peg.61, g.1519.peg.463, g.1519.peg.2539, g.1519.peg.1457, g.1519.peg.2180, g.1519.peg.618, g.1519.peg.3152, g.1519.peg.2676, g.1519.peg.3140, g.1519.peg.2983, g.1519.peg.2775